AAA027D23 (celawson87/reverseEcology): Pyrimidine metabolism
Organism: an organism or community that the file does not name
17 reactions and 15 genes.
The model file names no subsystems; reactions are grouped by the subsystem or pathway that their identifiers have in BiGG, VMH, KEGG or MetaCyc, so a group may be only a fragment of its pathway.

1. ATP:deoxyuridine 5'-phosphotransferase, EC 2.7.1.21
   ATP + Deoxyuridine <-> ADP + dUMP  (cytosol)
   Genes: AAA027D23_CDS_918

2. ATP:thymidine 5'-phosphotransferase, EC 2.7.1.21
   ATP + Thymidine <-> ADP + dTMP  (cytosol)
   Genes: AAA027D23_CDS_918

3. ATP:dTMP phosphotransferase, EC 2.7.4.12, 2.7.4.13, 2.7.4.9
   ATP + dTMP <-> ADP + dTDP  (cytosol)
   Genes: AAA027D23_CDS_480

4. (S)-Dihydroorotate amidohydrolase, EC 3.5.2.3
   H2O + S-Dihydroorotate <-> H+ + N-Carbamoyl-L-aspartate  (cytosol)
   Genes: AAA027D23_CDS_798

5. dCTP aminohydrolase, EC 3.5.4.13
   H2O + H+ + dCTP -> NH3 + dUTP  (cytosol)
   Genes: AAA027D23_CDS_1085

6. N-Carbamoyl-beta-alanine amidohydrolase, EC 3.5.1.6
   H2O + 2 H+ + 3-Ureidopropanoate -> CO2 + NH3 + beta-Alanine  (cytosol)
   Genes: AAA027D23_CDS_424

7. 3-Ureidoisobutyrate amidohydrolase, EC 3.5.1.6
   H2O + 2 H+ + 3-Ureidoisobutyrate -> CO2 + NH3 + 3-Aminoisobutanoate  (cytosol)
   Genes: AAA027D23_CDS_424

8. Carbon-dioxide:L-glutamine amido-ligase (ADP-forming,, EC 6.3.5.5
   H2O + 2 ATP + L-Glutamine + H2CO3 -> 2 ADP + Phosphate + L-Glutamate + H+ + Carbamoylphosphate  (cytosol)
   Genes: AAA027D23_CDS_799 and AAA027D23_CDS_800

9. Carbamoyl-phosphate:L-aspartate carbamoyltransferase, EC 2.1.3.2
   L-Aspartate + Carbamoylphosphate -> Phosphate + 2 H+ + N-Carbamoyl-L-aspartate  (cytosol)
   Genes: AAA027D23_CDS_797

10. TRDR, EC 1.6.4.5, 1.8.1.9
   NADPH + H+ + trdox <-> NADP + trdrd  (cytosol)
   Genes: AAA027D23_CDS_286

11. Orotidine-5'-phosphate:pyrophosphate phosphoribosyltransferase, EC 2.4.2.10
   PRPP + Orotate -> PPi + Orotidylic acid  (cytosol)
   Genes: AAA027D23_CDS_1031

12. deoxyuridine:orthophosphate 2-deoxy-D-ribosyltransferase, EC 2.4.2.1, 2.4.2.23, 2.4.2.3
   Phosphate + H+ + Deoxyuridine <-> Uracil + deoxyribose-1-phosphate  (cytosol)
   Genes: AAA027D23_CDS_695

13. UMP:pyrophosphate phosphoribosyltransferase, EC 2.4.2.9
   Uracil + PRPP -> PPi + UMP  (cytosol)
   Genes: AAA027D23_CDS_796 and AAA027D23_CDS_796

14. Uracil hydro-lyase (adding D-ribose 5-phosphate), EC 3.2.-.-, 4.2.1.70
   Uracil + ribose-5-phosphate -> H2O + Pseudouridine 5'-phosphate  (cytosol)
   Genes: (unknown gene and AAA027D23_CDS_860) or unknown genes and AAA027D23_CDS_777 and unknown genes

15. UTP:ammonia ligase(ADP-forming), EC 6.3.4.2
   ATP + NH3 + UTP <-> ADP + Phosphate + CTP + 2 H+  (cytosol)
   Genes: AAA027D23_CDS_79

16. CTP aminohydrolase, EC 3.5.4.13
   H2O + CTP + H+ -> NH3 + UTP  (cytosol)
   Genes: AAA027D23_CDS_1085

17. UTP:ammonia ligase(ADP-forming), EC 6.3.4.2
   H2O + ATP + L-Glutamine + UTP -> ADP + Phosphate + L-Glutamate + CTP + 2 H+  (cytosol)
   Genes: AAA027D23_CDS_79

Genes: AAA027D23_CDS_797, AAA027D23_CDS_918, AAA027D23_CDS_79, AAA027D23_CDS_796, AAA027D23_CDS_860, AAA027D23_CDS_777, AAA027D23_CDS_480, AAA027D23_CDS_798, AAA027D23_CDS_1085, AAA027D23_CDS_424, AAA027D23_CDS_799, AAA027D23_CDS_800, AAA027D23_CDS_286, AAA027D23_CDS_1031, AAA027D23_CDS_695